Porphyrin and chlorophyll metabolism in Streptococcus sobrinus
Subsystem of 1310.8 (emmamglass/PATHGENN), a genome-scale metabolic model of Streptococcus sobrinus. It holds 8 reactions and 12 genes.
The model file names no subsystems; reactions are grouped by the subsystem or pathway that their identifiers have in BiGG, VMH, KEGG or MetaCyc, so a group may be only a fragment of its pathway.
The model names genes by KEGG entries, such as mru:mru_1638. These are probably homologs, not this organism's own genes.

- Adenosyl cobyrinate diamide + 4 H2O + 4 ATP + 4 L-Glutamine <-> Adenosylcobyric acid + 4 ADP + 4 Phosphate + 4 L-Glutamate + 4 H+ in the cytosol. adenosylcobyric acid synthase (glutamine-hydrolysing) (EC 6.3.5.10), encoded by mru:mru_1638.
- UroporphyrinogenIII + 2 S-Adenosyl-L-methionine <-> Precorrin 2 + 2 S-Adenosyl-homocysteine + H+ in the cytosol. Uroporphyrinogen Methyltransferase (EC 2.1.1.107), encoded by halo:BWR19_04255.
- Cobalt-precorrin 5B + S-Adenosyl-L-methionine <-> Cobalt-precorrin 6 + S-Adenosyl-homocysteine + H+ in the cytosol. S-Adenosyl-L-Methionine:Cobalt-Precorrin-5B (C1)-Methyltransferase (EC 2.1.1.195), encoded by pth:PTH_0951 or fpr:FP2_02770 or fpra:CG447_11805.
- alpha-Ribazole 5'-phosphate + H2O -> alpha-Ribazole + Phosphate in the cytosol. alpha-ribazole 5-phosphate phosphatase (EC 3.1.3.73), encoded by lot:AXF11_05670 or thep:DYI95_010310.
- 4 H+ + UroporphyrinogenIII -> 4 CO2 + CoproporphyrinogenIII in the cytosol. Uroporphyrinogen Iii Decarboxylase (EC 4.1.1.37), encoded by std:SPPN_02050.
- CoproporphyrinogenIII + 2 S-Adenosyl-L-methionine <-> ProtoporphyrinogenIX + 2 5'-Deoxyadenosine + 2 CO2 + 2 L-Methionine in the cytosol. Coproporphyrinogen-Iii:S-Adenosyl-L-Methionine Oxidoreductase(Decarboxylating) (EC 1.3.98.3, 1.3.99.22), encoded by csr:Cspa_c34350 or grl:LPB144_08830 or bwh:A9C19_05950.
- UroporphyrinogenI + 4 H+ -> CoproporphyrinogenI + 4 CO2 in the cytosol. RXN-10642 (EC 4.1.1.37), encoded by std:SPPN_02050.
- Co2+ + Sirohydrochlorin <-> Cobalt-precorrin 2 + 2 H+ in the cytosol. Anaerobic Cobalt Chelatase (EC 4.99.1.3), encoded by kal:KALB_1452.

Genes: mru:mru_1638, csr:Cspa_c34350, grl:LPB144_08830, bwh:A9C19_05950, halo:BWR19_04255, lot:AXF11_05670, thep:DYI95_010310, pth:PTH_0951, fpr:FP2_02770, fpra:CG447_11805, std:SPPN_02050, kal:KALB_1452